Model Exported from COBRA Toolbox (emilpaulitz/PCM): genome-scale metabolic model of an organism or community that the file does not name
File ath.Are_1.tmpVer.ecModel.yml in the GitHub repository emilpaulitz/PCM.

The model has 2875 reactions, 1679 metabolites and 458 genes. Metabolites by compartment: chloroplast 1392, chloroplastMembrane 101, plastoglobuli 96, cytosol 77, outerChloroplastEnvelopeMembrane 12, thylakoidLumen 1.

Subsystems (reactions, genes):
- Reactions with no subsystem: 679, 458
- lipid remodeling, cold stress: 304, 2
- SLIME pseudo reaction: 210, 0
- transport: 119, 8
- 2-Oxocarboxylic acid metabolism: 102, 36
- Carotenoid metabolism: 88, 12
- fatty acid synthesis: 74, 19
- porphyrin and chlorophyll metabolism: 59, 27
- Cysteine and methionine metabolism: 57, 16
- Purine metabolism: 57, 17
- Calvin-Benson cycle: 53, 25
- Starch and sucrose metabolism: 52, 24
- export: 52, 0
- Nucleotide metabolism: 51, 7
- Arginine and proline metabolism: 45, 19
- Phenylalanine, tyrosine and tryptophan biosynthesis: 43, 18
- Pyrimidine metabolism: 43, 14
- Glycine, serine and threonine metabolism: 42, 20
- terpenoid backbone biosynthesis: 41, 17
- Alanine, aspartate and glutamate metabolism: 40, 16
- Metabolism of xenobiotics by cytochrome P450: 38, 4
- Valine, leucine and isoleucine biosynthesis: 36, 12
- galactolipid synthesis, prokaryotic pathway: 36, 4
- MetaCyc:Calvin-Benson-Bassham cycle: 35, 20
- Lightreactions: 31, 60
- MetaCyc:glycolysis I (from glucose 6-phosphate): 30, 18
- Glucosinolate biosynthesis: 29, 10
- Aminoacyl-tRNA biosynthesis: 29, 9
- MetaCyc:glycolysis II (from fructose 6-phosphate): 28, 17
- MetaCyc:gluconeogenesis I: 28, 14
- Water-water cycle: 27, 47
- MetaCyc:phytyl diphosphate biosynthesis: 27, 9
- MetaCyc:glycolysis IV: 26, 16
- Lysine biosynthesis: 26, 8
- import: 25, 0
- Glycolysis / Gluconeogenesis: 25, 14
- Pyruvate metabolism: 25, 15
- Ubiquinone and other terpenoid-quinone biosynthesis: 25, 8
- Oxidative phosphate pentose cycle: 22, 10
- exchange: 21, 0
- MetaCyc:Rubisco shunt: 21, 16
- MetaCyc:sucrose biosynthesis I (from photosynthesis): 19, 9
- galactolipid synthesis, eukaryotic pathway: 18, 3
- Fructose and mannose metabolism: 18, 8
- starch synthesis: 17, 9
- MetaCyc:L-arginine biosynthesis II (acetyl cycle): 17, 11
- Nitrogen metabolism: 17, 7
- Pantothenate and CoA biosynthesis: 17, 5
- Galactose metabolism: 17, 3
- Valine, leucine and isoleucine degradation: 17, 1
- pseudo reaction: 16, 0
- starch degradation: 16, 9
- photorespiration: 16, 9
- Riboflavin metabolism: 16, 5
- Shikimate Pathway: 16, 8
- MetaCyc:methylerythritol phosphate pathway II: 15, 9
- Butanoate metabolism: 15, 5
- Histidine metabolism: 15, 8
- Pentose phosphate pathway: 14, 8
- MetaCyc:L-lysine biosynthesis VI: 14, 9
- MetaCyc:geranylgeranyl diphosphate biosynthesis: 14, 7
- MetaCyc:plaunotol biosynthesis: 14, 7
- Strigol biosynthesis: 14, 4
- MetaCyc:L-phenylalanine biosynthesis II: 13, 6
- MetaCyc:L-tryptophan biosynthesis: 13, 10
- Tryptophan metabolism: 13, 11
- Phylloquinone biosynthesis: 13, 0
- MetaCyc:starch biosynthesis: 12, 7
- MetaCyc:methylerythritol phosphate pathway I: 12, 8
- MetaCyc:L-valine biosynthesis: 12, 4
- Vitamin B6 metabolism: 12, 6
- MetaCyc:L-leucine biosynthesis: 12, 8
- Selenocompound metabolism: 12, 8
- MetaCyc:polyisoprenoid biosynthesis: 11, 7
- Glyoxylate and dicarboxylate metabolism: 11, 4
- Nicotinate and nicotinamide metabolism: 11, 2
- MetaCyc:L-histidine biosynthesis: 11, 5
- MetaCyc:2-carboxy-1,4-naphthoquinol biosynthesis: 11, 2
- MetaCyc:D-galactose degradation I (Leloir pathway): 10, 2
- MetaCyc:sucrose biosynthesis II: 10, 3
- MetaCyc:sucrose degradation II (sucrose synthase): 10, 4
- Glutathione metabolism: 10, 6
- MetaCyc:L-citrulline biosynthesis: 10, 6
- MetaCyc:stachyose degradation: 10, 2
- Plastoquinone biosynthesis: 10, 6
- THF biosynthesis: 10, 6
- MetaCyc:L-serine biosynthesis I: 10, 5
- MetaCyc:1,4-dihydroxy-2-naphthoate biosynthesis II (plants): 10, 2
- MetaCyc:vitamin E biosynthesis (tocopherols): 10, 5
- ABA precursors: 10, 3
- terpenoid backbone biosynthesis, MEP/DOXP pathway: 9, 5
- MetaCyc:5-aminoimidazole ribonucleotide biosynthesis I: 9, 6
- Propanoate metabolism: 9, 5
- MetaCyc:L-ornithine biosynthesis I: 9, 4
- Ascorbate and aldarate metabolism: 9, 2
- MetaCyc:chorismate biosynthesis from 3-dehydroquinate: 9, 4
- Pinene, camphor and geraniol degradation: 9, 9
- MetaCyc:inosine-5'-phosphate biosynthesis II: 8, 5
- Porphyrin metabolism: 8, 6
- MetaCyc:L-tyrosine degradation I: 8, 4
- MetaCyc:pentose phosphate pathway (non-oxidative branch) I: 8, 4
- MetaCyc:urea cycle: 8, 6
- MetaCyc:L-phenylalanine biosynthesis III (cytosolic, plants): 8, 4
- MetaCyc:L-citrulline degradation: 8, 4
- Chlorocyclohexane and chlorobenzene degradation: 8, 6
- cytokinin biosynthesis: 8, 1
- IMP synthesis: 7, 7
- MetaCyc:jasmonic acid biosynthesis: 7, 7
- oxylipin metabolism: 7, 7
- MetaCyc:assimilatory sulfate reduction II: 7, 7
- sulfur assimilation: 7, 7
- MetaCyc:L-arginine biosynthesis I (via L-ornithine): 7, 6
- MetaCyc:heme b biosynthesis I (aerobic): 7, 6
- pyruvate decarboxylation: 7, 5
- glycerophospholipid metabolism: 7, 1
- MetaCyc:flavin biosynthesis I (bacteria and plants): 7, 4
- Biosynthesis of various nucleotide sugars: 7, 1
- MetaCyc:UDP-N-acetyl-D-glucosamine biosynthesis II: 7, 1
- MetaCyc:L-phenylalanine degradation III: 7, 3
- MetaCyc:L-tyrosine biosynthesis II: 7, 3
- MetaCyc:tetrahydrofolate biosynthesis II: 7, 6
- MetaCyc:3-dehydroquinate biosynthesis I: 7, 4
- MetaCyc:lysine degradation II: 7, 7
- MetaCyc:lysine degradation III: 7, 7
- MetaCyc:pyrimidine deoxyribonucleotides de novo biosynthesis I: 7, 1
- MetaCyc:3,8-divinyl-chlorophyllide a biosynthesis I (aerobic, light-dependent): 6, 6
- MetaCyc:trans, trans-farnesyl diphosphate biosynthesis: 6, 5
- phosphatidylglycerol synthesis, chloroplast: 6, 6
- MetaCyc:photorespiration I: 6, 7
- MetaCyc:photorespiration III: 6, 7
- MetaCyc:alpha-linolenate metabolites biosynthesis: 6, 3
- MetaCyc:UDP-alpha-D-glucose biosynthesis: 6, 2
- MetaCyc:dTDP-beta-L-rhamnose biosynthesis: 6, 1
- MetaCyc:tetrapyrrole biosynthesis I (from glutamate): 6, 5
- MetaCyc:NAD de novo biosynthesis I: 6, 2
- MetaCyc:nitrogen remobilization from senescing leaves: 6, 4
- MetaCyc:pyrimidine ribonucleotides interconversion: 6, 2
- C5-Branched dibasic acid metabolism: 6, 3
- MetaCyc:TCA cycle II (plants and fungi): 6, 3
- MetaCyc:TCA cycle variation V (plant): 6, 3
- MetaCyc:L-homoserine biosynthesis: 6, 4
- MetaCyc:D-galactose detoxification: 6, 1
- Thiamine metabolism: 6, 2
- Tyrosine metabolism: 6, 4
- MetaCyc:3-(4-hydroxyphenyl)pyruvate biosynthesis: 6, 3
- MetaCyc:L-isoleucine degradation I: 6, 1
- Inositol phosphate metabolism: 6, 2
- MetaCyc:purine deoxyribonucleosides salvage: 6, 3
- MetaCyc:methylglyoxal degradation I: 6, 3
- MetaCyc:methylglyoxal degradation VIII: 6, 3
- MetaCyc:rubber biosynthesis: 6, 6
- MetaCyc:neoxanthin biosynthesis: 6, 2
- Betalain biosynthesis: 6, 6
- MetaCyc:5-deoxystrigol biosynthesis: 6, 3
- MetaCyc:pentose phosphate pathway (oxidative branch) I: 5, 5
- MetaCyc:assimilatory sulfate reduction IV: 5, 5
- MetaCyc:UMP biosynthesis I: 5, 3
- MetaCyc:ornithine-citrulline shuttle: 5, 5
- MetaCyc:Inorganic Nitrogen Assimilation: 5, 4
- MetaCyc:adenosine ribonucleotides de novo biosynthesis: 5, 4
- MetaCyc:NAD(P)/NADPH interconversion: 5, 2
- diacylglycerol synthesis, chloroplast: 5, 1
- MetaCyc:glucose and glucose-1-phosphate degradation: 5, 1
- MetaCyc:gamma-glutamyl cycle (plant pathway): 5, 4
- MetaCyc:guanosine ribonucleotides de novo biosynthesis: 5, 1
- MetaCyc:glyoxylate cycle: 5, 2
- glycerolipid metabolism: 5, 2
- MetaCyc:uracil degradation I (reductive): 5, 1
- MetaCyc:L-leucine degradation I: 5, 1
- MetaCyc:mevalonate pathway I (eukaryotes and bacteria): 5, 2
- MetaCyc:L-valine degradation I: 5, 1
- Salicylic acid biosynthesis: 5, 2
- MetaCyc:UDP-alpha-D-galacturonate biosynthesis II (from D-galacturonate): 5, 2
- MetaCyc:pyrimidine deoxyribonucleotides de novo biosynthesis II: 5, 1
- Phenylpropanoid biosynthesis: 5, 3
- MetaCyc:phylloquinol biosynthesis: 5, 2
- alpha-Linolenic acid metabolism: 5, 4
- MetaCyc:sulfate activation for sulfonation: 4, 4
- lysine synthesis: 4, 4
- sulfolipid synthesis, prokaryotic pathway: 4, 4
- MetaCyc:ammonia assimilation cycle II: 4, 4
- MetaCyc:glutamate-glutamine shuttle: 4, 4
- Exchange and demand reactions: 4, 0
- MetaCyc:GDP-alpha-D-glucose biosynthesis: 4, 1
- MetaCyc:adenosine nucleotides degradation I: 4, 0
- MetaCyc:L-glutamine degradation I: 4, 4
- MetaCyc:NAD salvage (plants): 4, 0
- MetaCyc:NAD salvage pathway V (PNC V cycle): 4, 0
- MetaCyc:L-glutamate degradation IV: 4, 0
- MetaCyc:S-methyl-5-thio-alpha-D-ribose 1-phosphate degradation I: 4, 1
- MetaCyc:pyridoxal 5'-phosphate salvage I: 4, 2
- MetaCyc:pyridoxal 5'-phosphate salvage II (plants): 4, 2
- MetaCyc:malate-oxaloacetate shuttle II: 4, 2
- MetaCyc:L-aspartate biosynthesis: 4, 2
- MetaCyc:L-aspartate degradation I: 4, 2
- Cyanoamino acid metabolism: 4, 0
- Sulfur metabolism: 4, 2
- MetaCyc:L-Ndelta-acetylornithine biosynthesis: 4, 1
- MetaCyc:L-arginine degradation VI (arginase 2 pathway): 4, 1
- MetaCyc:L-proline biosynthesis III (from L-ornithine): 4, 1
- Fatty acid metabolism: 4, 2
- MetaCyc:salicylate biosynthesis I: 4, 2
- MetaCyc:salicylate biosynthesis II: 4, 2
- MetaCyc:pyrimidine deoxyribonucleotide phosphorylation: 4, 1
- MetaCyc:L-isoleucine biosynthesis I (from threonine): 4, 3
- MetaCyc:detoxification of reactive carbonyls in chloroplasts: 4, 4
- MetaCyc:methylglyoxal degradation III: 4, 4
- MetaCyc:sucrose degradation III (sucrose invertase): 4, 2
- Biotin metabolism: 4, 0
- Phosphonate and phosphinate metabolism: 4, 3
- MetaCyc:zeaxanthin biosynthesis: 4, 2
- PRPP synthesis: 4, 4
- Redox cofactors: 3, 2
- sulfolipid synthesis, eukaryotic pathway: 3, 3
- MetaCyc:L-threonine biosynthesis: 3, 3
- MetaCyc:traumatin and (Z)-3-hexen-1-yl acetate biosynthesis: 3, 3
- pyrophosphate recycling: 3, 2
- MetaCyc:L-glutamate biosynthesis V: 3, 3
- MetaCyc:UTP and CTP de novo biosynthesis: 3, 2
- MetaCyc:gamma-glutamyl cycle: 3, 2
- MetaCyc:reactive oxygen species degradation: 3, 2
- MetaCyc:CMP phosphorylation: 3, 1
- MetaCyc:4-aminobutanoate degradation I: 3, 0
- MetaCyc:GDP-mannose biosynthesis: 3, 1
- MetaCyc:pseudouridine degradation: 3, 0
- MetaCyc:cyanide detoxification I: 3, 0
- MetaCyc:4-aminobenzoate biosynthesis I: 3, 5
- MetaCyc:allantoin degradation to ureidoglycolate II (ammonia producing): 3, 0
- MetaCyc:biotin biosynthesis from 8-amino-7-oxononanoate I: 3, 0
- MetaCyc:cyanate degradation: 3, 1
- MetaCyc:trans-zeatin biosynthesis: 3, 1
- MetaCyc:selenate reduction: 3, 3
- UMP synthesis: 2, 3
- CDP-diacylglycerol synthesis, chloroplast: 2, 2
- lysophosphatidic acid synthesis, chloroplast: 2, 1
- MetaCyc:ammonia assimilation cycle I: 2, 2
- MetaCyc:L-methionine biosynthesis II: 2, 2
- phosphatidic acid synthesis, chloroplast: 2, 0
- NAD synthesis: 2, 1
- MetaCyc:nitric oxide biosynthesis I (plants): 2, 1
- MetaCyc:glutathione-peroxide redox reactions: 2, 2
- MetaCyc:S-adenosyl-L-methionine salvage II: 2, 1
- MetaCyc:L-alanine degradation II (to D-lactate): 2, 1
- MetaCyc:L-glutamate degradation I: 2, 1
- MetaCyc:superoxide radicals degradation: 2, 1
- Pentose and glucuronate interconversions: 2, 0
- MetaCyc:malate-oxaloacetate shuttle I: 2, 1
- MetaCyc:allantoin degradation to glyoxylate II: 2, 0
- MetaCyc:glutathione biosynthesis: 2, 2
- MetaCyc:L-serine biosynthesis II: 2, 0
- MetaCyc:L-arginine degradation I (arginase pathway): 2, 1
- MetaCyc:L-ornithine biosynthesis II: 2, 1
- MetaCyc:pyruvate fermentation to (S)-lactate: 2, 0
- MetaCyc:glycine biosynthesis: 2, 0
- MetaCyc:mannitol biosynthesis: 2, 0
- MetaCyc:glycerol degradation I: 2, 0
- MetaCyc:glutathione degradation: 2, 2
- MetaCyc:pyrimidine nucleobases salvage I: 2, 1
- MetaCyc:pyrimidine salvage pathway: 2, 1
- MetaCyc:photosynthesis light reactions I (plastocyanin): 2, 2
- MetaCyc:homocysteine and cysteine interconversion: 2, 1
- MetaCyc:ketogenesis: 2, 0
- Styrene degradation: 2, 0
- MetaCyc:UDP-alpha-D-galacturonate biosynthesis I (from UDP-D-glucuronate): 2, 0
- MetaCyc:S-methyl-5'-thioadenosine degradation I: 2, 0
- MetaCyc:UDP-beta-L-arabinose biosynthesis I (from UDP-alpha-D-xylose): 2, 0
- MetaCyc:beta-alanine biosynthesis II: 2, 0
- MetaCyc:tetrahydrofolate biosynthesis I: 2, 1
- Steroid hormone biosynthesis: 2, 0
- MetaCyc:allantoin degradation to ureidoglycolate I (urea producing): 2, 0
- Sphingolipid metabolism: 2, 0
- Polyketide sugar unit biosynthesis: 2, 0
- MetaCyc:coenzyme A biosynthesis II (eukaryotic): 2, 0
- MetaCyc:gallate biosynthesis: 2, 1
- MetaCyc:L-proline biosynthesis I (from L-glutamate): 2, 0
- MetaCyc:L-proline degradation I: 2, 0
- MetaCyc:4-amino-2-methyl-5-diphosphomethylpyrimidine biosynthesis I: 2, 1
- MetaCyc:6-hydroxymethyl-dihydropterin diphosphate biosynthesis I: 2, 0
- MetaCyc:cyanide degradation: 2, 0
- MetaCyc:seleno-amino acid biosynthesis (plants): 2, 2
- MetaCyc:beta-carotene biosynthesis: 2, 0
- MetaCyc:D-sorbitol degradation I: 2, 1
- Steroid biosynthesis: 2, 0
- MetaCyc:violaxanthin, antheraxanthin and zeaxanthin interconversion: 2, 1
- MetaCyc:abscisic acid biosynthesis: 2, 1
- MetaCyc:alpha-carotene biosynthesis: 2, 1
- MetaCyc:trans-lycopene biosynthesis II (oxygenic phototrophs and green sulfur bacteria): 2, 1
- MetaCyc:CO2 fixation into oxaloacetate (anaplerotic): 2, 1
- MetaCyc:vitamin E biosynthesis (tocotrienols): 2, 1
- MetaCyc:UDP-alpha-D-galactose biosynthesis: 2, 1
- UDP-galactose synthesis: 2, 1
- MetaCyc:geranyl diphosphate biosynthesis: 1, 0
- THF recycling: 1, 0
- MetaCyc:L-glutamine biosynthesis I: 1, 1
- glutamine synthesis: 1, 1
- lipid remodeling, heat shock stress: 1, 0
- MetaCyc:NADP biosynthesis: 1, 1
- NADP synthesis: 1, 1
- MetaCyc:nitrate reduction II (assimilatory): 1, 1
- nitrate assimilation: 1, 1
- phosphatidylglycerophosphate synthesis, chloroplast: 1, 1
- MetaCyc:L-glutamate biosynthesis IV: 1, 1
- MetaCyc:urea degradation II: 1, 0
- MetaCyc:L-methionine degradation I (to L-homocysteine): 1, 0
- MetaCyc:glycine degradation: 1, 1
- MetaCyc:UDP-alpha-D-glucuronate biosynthesis (from UDP-glucose): 1, 0
- MetaCyc:UDP-beta-L-rhamnose biosynthesis: 1, 0
- MetaCyc:L-asparagine degradation I: 1, 0
- MetaCyc:L-asparagine biosynthesis I: 1, 0
- MetaCyc:4-aminobutanoate degradation IV: 1, 0
- MetaCyc:D-mannose degradation I: 1, 0
- MetaCyc:mannitol degradation II: 1, 0
- Aminobenzoate degradation: 1, 0
- MetaCyc:trehalose biosynthesis I: 1, 0
- MetaCyc:glycerol-3-phosphate shuttle: 1, 0
- MetaCyc:GDP-L-fucose biosynthesis I (from GDP-D-mannose): 1, 0
- MetaCyc:L-cysteine biosynthesis I: 1, 1
- MetaCyc:adenosine deoxyribonucleotides de novo biosynthesis I: 1, 1
- MetaCyc:phytate degradation I: 1, 1
- MetaCyc:D-myo-inositol (1,4,5)-trisphosphate degradation: 1, 1
- MetaCyc:myo-inositol biosynthesis: 1, 1
- MetaCyc:guanine and guanosine salvage III: 1, 0
- MetaCyc:UDP-alpha-D-xylose biosynthesis: 1, 0
- MetaCyc:phosphatidylethanolamine biosynthesis II: 1, 0
- MetaCyc:UDP-alpha-D-glucuronate biosynthesis (from myo-inositol): 1, 0
- MetaCyc:guanosine deoxyribonucleotides de novo biosynthesis I: 1, 1
- MetaCyc:pyrimidine ribonucleosides salvage I: 1, 0
- MetaCyc:pyrimidine ribonucleosides salvage II: 1, 0
- Diterpenoid biosynthesis: 1, 1
- MetaCyc:ent-kaurene biosynthesis I: 1, 1
- MetaCyc:pyrimidine deoxyribonucleotides dephosphorylation: 1, 0
- MetaCyc:cinnamate esters biosynthesis: 1, 0
- MetaCyc:phosphopantothenate biosynthesis I: 1, 0
- MetaCyc:pyrimidine deoxyribonucleosides salvage: 1, 0
- MetaCyc:plastoquinol-9 biosynthesis I: 1, 1
- MetaCyc:coniferin metabolism: 1, 0
- MetaCyc:siroheme biosynthesis: 1, 1
- MetaCyc:serotonin and melatonin biosynthesis II: 1, 1
- MetaCyc:sphingolipid biosynthesis (plants): 1, 0
- MetaCyc:indole-3-acetate biosynthesis II: 1, 0
- MetaCyc:GDP-L-fucose biosynthesis II (from L-fucose): 1, 0
- MetaCyc:L-arginine degradation X (arginine monooxygenase pathway): 1, 0
- MetaCyc:phytochromobilin biosynthesis: 1, 1
- Degradation of aromatic compounds: 1, 0
- MetaCyc:salidroside biosynthesis: 1, 1
- Lipopolysaccharide biosynthesis: 1, 0
- MetaCyc:glycine betaine biosynthesis III (plants): 1, 1
- Anthocyanin biosynthesis: 1, 0
- MetaCyc:anthocyanidin modification (Arabidopsis): 1, 0
- MetaCyc:lutein biosynthesis: 1, 0
- MetaCyc:1D-myo-inositol hexakisphosphate biosynthesis III (Spirodela polyrrhiza): 1, 0
- MetaCyc:heme a biosynthesis: 1, 0
- Monoterpenoid biosynthesis: 1, 1
- MetaCyc:VTC2 cycle: 1, 0
- MetaCyc:octaprenyl diphosphate biosynthesis: 1, 0
- MetaCyc:ascorbate glutathione cycle: 1, 1
- Sesquiterpenoid and triterpenoid biosynthesis: 1, 0
- Flavonoid biosynthesis: 1, 0
- MetaCyc:fructose 2,6-bisphosphate biosynthesis: 1, 0
- ADN salvage: 1, 1
- MetaCyc:sulfoquinovosyl diacylglycerol biosynthesis: 1, 1

Biomass reaction BiomassRxn (biomass): 5 H2O, water + 10 Adenosine 5-triphosphate + 6 Nicotinamide adenine dinucleotide phosphate - reduced + 2.5 O2, oxygen + Glucose + 5 H+, proton + Lipid + Nicotinamide adenine dinucleotide + Secondary metabolites and precursors prod. in chloroplast + Pigments + Proteins + Starch, X+5 glucose units => 5 Nicotinamide adenine dinucleotide phosphate + 10 Adenosine 5-diphosphate + 10 Orthophosphate

Biomass reaction PigmentPool (biomass): 0.1305 beta-Carotene + [PR010401] Chlorophyll_a + 0.3212 [PR010401] Chlorophyll_b + 0.0112 Zeaxanthin + 0.0112 Antheraxanthin + 0.1497 Lutein + 0.0596 neoxanthin + 0.0112 Violaxanthin => Pigments